793 (emmaatlls/git_repository_emma), a genome-scale metabolic model of an organism or community that the file does not name: subsystems with one or two reactions
The model file names no subsystems; reactions are grouped by the subsystem or pathway that their identifiers have in BiGG, VMH, KEGG or MetaCyc, so a group may be only a fragment of its pathway.

Ubiquinone and other terpenoid-quinone biosynthesis
- 2-Oxoglutarate + H+ + Isochorismate <=> 2-Succinyl-6-hydroxy-2,4-cyclohexadiene-1-carboxylate + CO2 + Pyruvate in the cytosol. 2 succinyl 6 hydroxy 2 4 cyclohexadiene 1 carboxylate synthase (EC 2.2.1.9, 2.5.1.64, 4.1.1.71, 4.1.3.-, 4.2.99.20), no gene assigned.

Benzoate degradation
- CoA + 3-Oxoadipyl-CoA => Acetyl-CoA + Succinyl-CoA in the cytosol. 3-oxoadipyl-CoA thiolase (EC 2.3.1.16, 2.3.1.174), encoded by COIDJP_01139 or COIDJP_02860 or COIDJP_03409 or COIDJP_03984.
- 4-Carboxymuconolactone + H+ => 5-Oxo-4,5-dihydrofuran-2-acetate + CO2 in the cytosol. 4 carboxymuconolactone decarboxylase (EC 4.1.1.44), encoded by COIDJP_02794.

Urea cycle and metabolism of amino groups
- 4-Aminobutanal + H2O + NADP+ <=> 4-Aminobutanoate + 2 H+ + NADPH in the cytosol. 4-Aminobutyraldehyde:NAD+ oxidoreductase (EC 1.2.1.3), encoded by COIDJP_01150 or COIDJP_01635 or COIDJP_03117.

Amino acid metabolism: Valine, Leucine and Isoleucine biosynthesis
- 2-(alpha-Hydroxyethyl)thiamine diphosphate + Pyruvate => (S)-2-Acetolactate + Thiamine diphosphate in the cytosol. Acetolactate synthase (step 2), encoded by COIDJP_02669.

Vitamins & Cofactor Biosynthesis
- Acyl carrier protein + H2O => Apoprotein + 2 H+ + Pantetheine 4'-phosphate in the cytosol. [acyl-carrier-protein] phosphodiesterase (EC 3.1.4.14), encoded by COIDJP_03824.
- Adenosyl cobinamide + H2O <=> Adenosyl-cobyric acid + 1-Aminopropan-2-ol in the cytosol. MNXR85327 (EC 3.5.1.90), no gene assigned.

Alternate Carbon, Butanediol Metabolism
- R Acetoin + CoA + NAD+ => Acetaldehyde + Acetyl-CoA + H+ + NADH in the cytosol. Acetoin dehydrogenase, encoded by COIDJP_03394 or COIDJP_06122.

Nucleotides and nucleic acids
- ATP + Deoxycytidine => ADP + DCMP + H+ in the cytosol. Deoxycytidine kinase (EC 2.7.1.145, 2.7.1.213, 2.7.1.74), no gene assigned.
- 2 H2O + O2 + Urate => Allantoin + CO2 + Hydrogen peroxide in the cytosol. Uricase (EC 1.7.3.3), encoded by COIDJP_01263.

Lysine biosynthesis
- L-Glutamate + N-Acetyl-L-2-amino-6-oxopimelate <=> 2-Oxoglutarate + N6-Acetyl-LL-2,6-diaminoheptanedioate in the cytosol. E N-acetyl-L,L-diaminopimelate aminotransferase (EC 2.6.1.-), encoded by COIDJP_05853.

Vitamins and Cofactor Biosynthesis
- Adenosyl-cobyric acid + 1-Aminopropan-2-ol + ATP => Adenosyl cobinamide + ADP + H+ + Phosphate in the cytosol. Adenosylcobinamide-phosphate synthase (EC 6.3.1.10), encoded by COIDJP_00669 and COIDJP_00670.

Selenoamino acid metabolism
- ATP + H+ + Selenate => Adenylylselenate + Diphosphate in the cytosol. Selenate adenylyltransferase (EC 2.7.7.4), encoded by COIDJP_02252 or (COIDJP_04468 and COIDJP_04470).
- Adenylylselenate + ATP => 3'-Phosphoadenylylselenate + ADP + H+ in the cytosol. Adenylyl-selenate kinase (EC 2.7.1.25), encoded by COIDJP_04468 and COIDJP_04470.

aminophosphonate metabolism
- 2-Aminoethylphosphonate + Pyruvate => Phosphonoacetaldehyde + L-Alanine + H+ in the cytosol. 2 aminoethylphosphonate pyruvate transaminase (EC 2.6.1.37), no gene assigned.
- Phosphonoacetaldehyde + H2O => Acetaldehyde + Phosphate in the cytosol. Phosphonoacetaldehyde hydrolase (EC 3.11.1.1), encoded by COIDJP_00916.

Phosphonate and phosphinate metabolism
- 2-Aminoethylphosphonate + Pyruvate <=> L-Alanine + Phosphonoacetaldehyde + H+ in the cytosol. 2 aminoethylphosphonate pyruvate transaminase, encoded by COIDJP_03256.
- H2O + Phosphonoacetaldehyde => Acetaldehyde + Phosphate in the cytosol. Phosphonoacetaldehyde hydrolase, encoded by COIDJP_03257.

Coenzymes and prosthetic groups
- 5-amino-1-(5-phospho-D-ribosyl)imidazole + H2O => 4-Amino-5-hydroxymethyl-2-methylpyrimidine + Glycolaldehyde + 0.5 O2 + Phosphate in the cytosol. 4 amino 5 hydroxymethyl 2 methylpyrimidine synthetase, encoded by COIDJP_00904.

Glycerolipid metabolism
- D-Glyceraldehyde + H+ + NADPH <=> Glycerol + NADP+ in the cytosol. Alcohol dehydrogenase  glycerol  NADP (EC 1.1.1.2, 1.1.1.21, 1.1.1.372, 1.1.1.72), encoded by COIDJP_01156 or COIDJP_02100.
- D-Glyceraldehyde + H2O + NAD+ => (R)-Glycerate + 2 H+ + NADH in the cytosol. D-Glyceraldehyde dehydrogenase (EC 1.2.1.3), encoded by COIDJP_01150 or COIDJP_01635 or COIDJP_02099 or COIDJP_03117 or COIDJP_04517 or COIDJP_06046.

1 2 Propanediol Catabolism
- H+ + NADH + Propanal <=> NAD+ + 1-Propanol in the cytosol. Alcohol dehydrogenase Propanal (EC 1.1.1.1, 1.1.1.2, 1.1.1.202, 1.1.1.21, 1.1.1.51), encoded by COIDJP_01884 or COIDJP_05906.
- CoA + NAD+ + Propanal => H+ + NADH + Propanoyl-CoA in the cytosol. Methylmalonate-semialdehyde dehydrogenase (propanol) (EC 1.2.1.87), encoded by COIDJP_03329.

Alanine, aspartate and glutamate metabolism
- Acetamide + H2O => Acetate + Ammonium in the cytosol. Acetamidase (EC 3.5.1.4), encoded by COIDJP_03268.

Ubiquinone Biosynthesis
- 2-Demethylmenaquinone 8 + S-Adenosyl-L-methionine + H+ => S-Adenosyl-L-homocysteine + Menaquinol 8 in the cytosol. S-adenosylmethione:2-demthylmenaquinone methyltransferase (menaquinone 8), encoded by COIDJP_01571.

beta-Alanine metabolism
- L-Carnosine + H2O => Beta-Alanine + L-Histidine in the cytosol. Nalpha-(beta-alanyl)-L-histidine hydrolase IR, encoded by COIDJP_02790 or COIDJP_03076.
- Beta-Alanine + Pyruvate <=> L-Alanine + Malonate semialdehyde in the cytosol. B alanine pyruvate aminotransferase (EC 2.6.1.18), encoded by COIDJP_04667.

Cofactor and Prosthetic Group Biosynthesis, Pantothenate and CoA Biosynthesis
- ATP + H+ + Pantetheine 4'-phosphate => Dephospho-CoA + Diphosphate in the cytosol. ATP:pantetheine-4'-phosphate adenylyltransferase (EC 2.7.7.3), encoded by COIDJP_05671.

Alternate Carbon and Nitrogen source, Ectoine Metabolism
- L-2,4-Diaminobutanoate + 2-Oxoglutarate + H+ <=> L-Aspartate 4-semialdehyde + L-Glutamate in the cytosol. DABA aminotransferase, encoded by COIDJP_03421 or COIDJP_03571.
- L-Aspartate 4-semialdehyde + H2O + NADP+ => L-Aspartate + 2 H+ + NADPH in the cytosol. L aspartate semialdehyde dehydrogenase  NADP, encoded by COIDJP_01708.

arsenate detoxification II
- Arsenate + Reduced thioredoxin + 2 H+ => Arsenite + H2O + Oxidized thioredoxin in the cytosol. Arsenate reductase (thioredoxin) (EC 1.20.4.1, 1.20.4.4), encoded by COIDJP_03133.

Lysine degradation
- Acetoacetate + Butanoyl-CoA => Acetoacetyl-CoA + Butyrate (n-C4:0) in the cytosol. BUTCT2, encoded by COIDJP_03985.

ROS Detoxification
- 2 Hydrogen peroxide => 2 H2O + O2 in the cytosol. Catalase (EC 1.11.1.21, 1.11.1.6), encoded by COIDJP_01643.
- 2 H+ + 2 Superoxide anion => Hydrogen peroxide + O2 in the cytosol. Superoxide dismutase (EC 1.15.1.1), encoded by COIDJP_00138 or COIDJP_04494.

Oxidoreduction of electron transfer metabolites
- Carbon monoxide + Oxidized ferredoxin + H2O => CO2 + Reduced ferredoxin + 2 H+ in the cytosol. CO2FO, encoded by COIDJP_03712.
- H+ + NADPH + Succinyl-CoA <=> CoA + NADP+ + Succinic semialdehyde in the cytosol. Succinyl-coA reductase (NADPH) (EC 1.2.1.76), encoded by COIDJP_01368.

Carbon metabolism
- Carbon monoxide + 2 Oxidized ferredoxin + H2O <=> CO2 + 2 Reduced ferredoxin + 2 H+ in the cytosol. MNXR26399, encoded by COIDJP_01075.

Sulfite metabolism
- Hydrogen cyanide + Thiosulfate => H+ + Sulfite + Thiocyanate in the cytosol. Cyanide sulfurtransferase (EC 2.8.1.1), encoded by COIDJP_01869 or COIDJP_04836 or COIDJP_05676 or COIDJP_05889.

Fatty acid biosynthesis
- 2 H+ + 2 NADPH + 2 O2 + Phosphatidylethanolamine (dihexadecanoyl, n-C16:0) => 4 H2O + 2 NADP+ + Phosphatidylethanolamine (dihexadec-9enoyl, n-C16:1) in the cytosol. PE160 desaturase  pe C160  pe C161d9, encoded by COIDJP_05188.
- 2 H+ + 2 NADPH + 2 O2 + Phosphatidylglycerol (dihexadecanoyl, n-C16:0) => 4 H2O + 2 NADP+ + Phosphatidylglycerol (dihexadec-9-enoyl, n-C16:1) in the cytosol. PG160 desaturase  pg C160  pg C161d9, encoded by COIDJP_05188.

Folate biosynthesis
- Dihydroneopterin => 2 Amino 4 hydroxy 6 hydroxymethyl 7 8 dihydropteridine + Glycolaldehyde in the cytosol. Dihydroneopterin aldolase, encoded by COIDJP_05883.
- 2 Amino 4 hydroxy 6 hydroxymethyl 7 8 dihydropteridine + 4-Aminobenzoate => Dihydropteroate + H2O in the cytosol. Dihydropteroate synthase, encoded by COIDJP_04569.

Phenylacetyl-CoA pathway
- 1,2-Dihydroxy-1,2-dihydrophenylacetyl-CoA + CoA + 2 H2O => (3S)-3-Hydroxyadipyl-CoA + Acetyl-CoA + Hydrogen + H+ in the cytosol. 1,2-Dihydroxy-1,2-dihydrophenylacetyl-CoA Hydratase/Isomerase/Ketothiolase complex, encoded by COIDJP_02083.

Pyrimidine metabolism (De novo)
- N-Carbamoyl-L-aspartate + H+ <=> (S)-Dihydroorotate + H2O in the cytosol. DHR_1, encoded by COIDJP_00732.

Inositol Metabolism
- D-2,3-Diketo 4-deoxy-epi-inositol + H2O => 2-Deoxy-5-keto-D-gluconic acid + H+ in the cytosol. D-2,3-Diketo 4-deoxy-epi-inositol dehydratase (EC 3.7.1), encoded by COIDJP_01398 and COIDJP_01401.
- CoA + Malonate semialdehyde + NAD+ => Acetyl-CoA + CO2 + NADH in the cytosol. Methylmalonate-semialdehyde dehydrogenase (malonic semialdehyde) (EC 1.2.1.18, 1.2.1.27), encoded by COIDJP_01399 or COIDJP_02820 or COIDJP_04666.

NAD Metabolism
- Deamino-NAD+ + H2O => AMP + 2 H+ + Nicotinate D-ribonucleotide in the cytosol. Deamino-NAD+ nucleotidohydrolase (EC 3.6.1.22, 3.6.1.9), encoded by COIDJP_01630 or COIDJP_04280.

Methionine Salvage
- 2,3-diketo-5-methylthio-1-phosphopentane + H2O => 1,2-Dihydroxy-5-(methylthio)pent-1-en-3-one + Phosphate in the cytosol. Enolase-phosphatase E1 (EC 3.1.3.77), encoded by COIDJP_00752.

Formaldehyde Metabolism
- 2 Formaldehyde + H2O => Formate + H+ + Methanol in the cytosol. Formaldehyde dismutase, encoded by COIDJP_02382.

Methane metabolism
- Formate + NAD+ => CO2 + NADH in the cytosol. Formate dehydrogenase (EC 1.2.1.2), encoded by COIDJP_00098 or COIDJP_01788 or COIDJP_05110 or (COIDJP_02481 and COIDJP_02482 and COIDJP_02483 and COIDJP_02484) or (COIDJP_04352 and COIDJP_04353 and COIDJP_04354 and COIDJP_04355).

PEP-dependent transporter
- L-fuculose [extracellular space] + Phosphoenolpyruvate [cytosol] => L-Fuculose 1-phosphate [cytosol] + Pyruvate [cytosol]. FUCpts, no gene assigned.
- Phosphoenolpyruvate [cytosol] + D-Sorbitol [extracellular space] => Pyruvate [cytosol] + D-Sorbitol 6-phosphate [cytosol]. D-sorbitol transport via PEP:Pyr PTS, encoded by COIDJP_05644.

Galactose metabolism
- D-Galactose 6-phosphate <=> D-Tagatose 6-phosphate in the cytosol. Galactose-6-phosphate isomerase, no gene assigned.

Vitamin B12 and protoheme metabolism
- Adenosyl cobinamide + GTP <=> Adenosyl cobinamide phosphate + GDP + H+ in the cytosol. GDOCBIK, no gene assigned.

Amino acid metabolism: Alanine, Aspartate and Glutamate metabolism
- 2-Oxoglutarate + 2 Reduced ferredoxin + L-Glutamine + 2 H+ => 2 Oxidized ferredoxin + 2 L-Glutamate in the cytosol. Glutamate synthase (ferredoxin), encoded by COIDJP_04245.

Glutathione metabolism
- 2 Reduced glutathione + Hydrogen peroxide => Oxidized glutathione + 2 H2O in the cytosol. Glutathione peridoxase (EC 1.11.1.9), encoded by COIDJP_00679 or COIDJP_03619 or COIDJP_04464.
- Reduced glutathione + H2O => Cys Gly + L-Glutamate in the cytosol. Glutathione hydralase (periplasmic) (EC 3.4.19.13), encoded by COIDJP_01253.

Terpenoid backbone biosynthesis
- Hydroxymethylglutaryl CoA => Acetoacetate + Acetyl-CoA in the cytosol. Hydroxymethylglutaryl-CoA lyase (EC 4.1.3.4), encoded by COIDJP_03233.

Aromatic Compounds Degradation, Toluene Pathway
- 4-Hydroxy-2-oxohexanoic acid => Propanal + Pyruvate in the cytosol. 4-hydroxy-2-oxopentanoate aldolase(p-xylene) (EC 4.1.2.n4, 4.1.3.39, 4.1.3.43), encoded by COIDJP_03328.

Fatty acid elongation
- Acetyl-CoA + 20 H+ + 7 Malonyl CoA + 14 NADPH => 7 CO2 + 8 CoA + 6 H2O + Hexadecanoate (n-C16:0) + 14 NADP+ in the cytosol. B-ketoacyl synthetase (palmitate, n-C16:0) (EC 2.3.1.41, 2.3.1.85), encoded by COIDJP_04921 and COIDJP_04922.

Alternate Carbon
- D-Mannose <=> D-Glucose in the cytosol. Manose epimerase, encoded by COIDJP_00252.

Cofactor and Prosthetic Group Biosynthesis, Terpenoid backbone biosynthesis
- 2-C-methyl-D-erythritol 4-phosphate + CTP + H+ => 4-(cytidine 5'-diphospho)-2-C-methyl-D-erythritol + Diphosphate in the cytosol. 2-C-methyl-D-erythritol 4-phosphate cytidylyltransferase, encoded by COIDJP_04139.

Channel-type facilitator
- Nitrite [cytosol] <=> Nitrite [extracellular space]. Nitrite transport, extracellular, encoded by COIDJP_01963.
- Zinc [extracellular space] => Zinc [cytosol]. Cation Diffusion Facilitator (Cdf) Tcdb:2.A.4.2.3, encoded by COIDJP_00301.

Nucleotides
- DUDP + H2O => DUMP + H+ + Phosphate in the cytosol. Nucleoside-diphosphatase (dUDP) (EC 3.6.1.23), encoded by COIDJP_05481.
- ATP + H+ + Sulfate => Adenosine 5'-phosphosulfate + Diphosphate in the cytosol. Sulfate adenylyltransferase (EC 2.7.7.4), encoded by COIDJP_02251 or COIDJP_02252 or (COIDJP_04468 and COIDJP_04470).

Other
- H+ + Ammonia <=> Ammonium in the cytosol. Ammomnium proton dissociation, spontaneous (no gene).

NO3 transport
- Nitrate [extracellular space] <=> Nitrate [cytosol]. Nitrate transport, extracellular, encoded by COIDJP_01963.

Biomass and maintenance functions
- ATP + H2O => ADP + H+ + Phosphate in the cytosol. Nucleoside-triphosphatase (ATP) (EC 3.6.1.15, 3.6.1.3, 3.6.1.5, 3.6.1.8, 3.6.3.1, 3.6.3.10, 3.6.3.11, 3.6.3.12, 3.6.3.14, 3.6.3.15, 3.6.3.16, 3.6.3.17, 3.6.3.18, 3.6.3.19, 3.6.3.2, 3.6.3.20, 3.6.3.21, 3.6.3.22, 3.6.3.23, 3.6.3.24, 3.6.3.25, 3.6.3.26, 3.6.3.27, 3.6.3.28, 3.6.3.29, 3.6.3.3, 3.6.3.30, 3.6.3.31, 3.6.3.32, 3.6.3.33, 3.6.3.34, 3.6.3.35, 3.6.3.36, 3.6.3.37, 3.6.3.38, 3.6.3.39, 3.6.3.4, 3.6.3.40, 3.6.3.41, 3.6.3.42, 3.6.3.43, 3.6.3.44, 3.6.3.46, 3.6.3.47, 3.6.3.48, 3.6.3.49, 3.6.3.5, 3.6.3.50, 3.6.3.51, 3.6.3.52, 3.6.3.53, 3.6.3.54, 3.6.3.6, 3.6.3.7, 3.6.3.8, 3.6.3.9, 3.6.4.1, 3.6.4.10, 3.6.4.11, 3.6.4.12, 3.6.4.13, 3.6.4.2, 3.6.4.3, 3.6.4.4, 3.6.4.5, 3.6.4.6, 3.6.4.7, 3.6.4.8, 3.6.4.9), encoded by COIDJP_04580 or COIDJP_04828.
- ATP + H2O => ADP + H+ + Phosphate in the cytosol. ATP maintenance requirement (EC 3.6.1.15, 3.6.1.3, 3.6.1.5), no gene assigned.

ORN transport
- ATP [cytosol] + H2O [cytosol] + Ornithine [extracellular space] => ADP [cytosol] + H+ [cytosol] + Ornithine [cytosol] + Phosphate [cytosol]. Ornithine transport via ABC system (EC 3.6.3.21), encoded by COIDJP_05566.

Photorespiration/Glyoxylate Degredation
- H+ + Oxalate => CO2 + Formate in the cytosol. Oxalate decarboxylase (EC 4.1.1.2), encoded by COIDJP_03342.

Gluconeogenesis
- H+ + Lipoamide + Pyruvate => S-Acetyldihydrolipoamide + CO2 in the cytosol. Pyruvate dehydrogenase (lipoamide) (EC 1.2.4.1), encoded by COIDJP_04882.
- S-Acetyldihydrolipoamide + CoA <=> Acetyl-CoA + Dihydrolipoamide in the cytosol. Pyruvate dehydrogenase (dihydrolipoamide) reversible (EC 2.3.1.12, 2.3.1.168), encoded by COIDJP_04883.

Vitamin B6 metabolism
- Pyridoxamine + Pyruvate <=> L-Alanine + Pyridoxal in the cytosol. Pyridoxamine-pyruvic transaminase, encoded by COIDJP_02972.

penicillin breakdown
- H2O + Penicillin G C16H18N2O4S <=> 6 Aminopenicillanic acid + Phenylacetic acid in the periplasm. Penicillin Amidase (EC 3.5.1.11), encoded by COIDJP_05624.

Aromatic Compounds Degradation, Homogentisate pathway
- O2 + L-Phenylalanine + Tetrahydromonapterin => Dihydromonapterin + H2O + L-Tyrosine in the cytosol. L Phenylalanine tetrahydrobiopterinoxygen oxidoreductase  Tetrahydromonapterin, encoded by COIDJP_03758 and COIDJP_03759.

Purine metabolism (De novo)
- ATP + Glycine + 5-Phospho-beta-D-ribosylamine <=> ADP + N1-(5-Phospho-D-ribosyl)glycinamide + H+ + Phosphate in the cytosol. Phosphoribosylamine---glycine ligase (EC 6.3.4.13), encoded by COIDJP_04723.

Translation
- Alpha-D-Ribose 5-phosphate + Uracil => H2O + Pseudouridine 5 phosphate in the cytosol. Pseudouridylate synthase, encoded by COIDJP_03604 or COIDJP_06204.

Energy Production and Conversion
- ATP + D-Ribulose => ADP + D-Ribulose 5-phosphate + H+ in the cytosol. D-ribulokinase (reversible), no gene assigned.

Thiamine metabolism
- L-Cysteine + 1-deoxy-D-xylulose + Oxidized ferredoxin + L-Tyrosine => 4-Hydroxy-benzyl alcohol + 4-Methyl-5-(2-hydroxyethyl)-thiazole + CO2 + Reduced ferredoxin + H2O + 2 H+ + Ammonium + Pyruvate in the cytosol. Thiazole synthesis from xylulose, encoded by COIDJP_05655.

Aminosugar metabolism
- H2O + UDP-N-acetyl-D-glucosamine <=> N-Acetyl-D-mannosamine + H+ + UDP in the cytosol. UDP-N-acetyl-D-glucosamine 2-epimerase (Hydrolysis) (EC 3.2.1.183, 5.1.3.14, 5.1.3.7), encoded by COIDJP_00594.

UREA CYCLE
- H2O + 2 H+ + Urea => CO2 + 2 Ammonium in the cytosol. Urease (EC 3.5.1.5), encoded by COIDJP_04778 or (COIDJP_04755 and COIDJP_04758 and COIDJP_04759) or (COIDJP_04754 and COIDJP_04755 and COIDJP_04758 and COIDJP_04759 and COIDJP_04776 and COIDJP_04777 and COIDJP_04778 and COIDJP_04779).